Nicotinate and nicotinamide metabolism in an organism or community that the file does not name
Subsystem of FNED7-bin-3_model_KBase_model (celawson87/reverseEcology), a genome-scale metabolic model of an organism or community that the file does not name. It holds 13 reactions and 13 genes.
The model file names no subsystems; reactions are grouped by the subsystem or pathway that their identifiers have in BiGG, VMH, KEGG or MetaCyc, so a group may be only a fragment of its pathway.

1. N-Ribosylnicotinamide:orthophosphate ribosyltransferase (rxn01646_c0), EC 2.4.2.1
   Phosphate + N-Ribosylnicotinamide <=> H+ + Nicotinamide + Ribose 1-phosphate  (cytosol_0)
   Genes: FNED7-bin-3.genome.CDS.3455

2. Nicotinamide amidohydrolase (rxn00938_c0), EC 3.5.1.19, 3.5.1.4
   H2O + Nicotinamide => NH3 + Niacin  (cytosol_0)
   Genes: FNED7-bin-3.genome.CDS.3493

3. Nicotinate D-ribonucleoside:orthophosphate ribosyltransferase (rxn01647_c0), EC 2.4.2.1
   Phosphate + Nicotinate D-ribonucleoside <=> H+ + Niacin + Ribose 1-phosphate  (cytosol_0)
   Genes: FNED7-bin-3.genome.CDS.3455

4. Nicotinate D ribonucleotide diphosphate phosphoribosyltransferase (rxn01265_c0), EC 2.4.2.11
   PPi + Nicotinate ribonucleotide <=> PRPP + Niacin  (cytosol_0)
   Genes: FNED7-bin-3.genome.CDS.5116

5. Nicotinate nucleotide pyrophosphate phosphoribosyltransferase carboxylating (rxn02402_c0), EC 2.4.2.19
   H+ + PRPP + Quinolinate => CO2 + PPi + Nicotinate ribonucleotide  (cytosol_0)
   Genes: FNED7-bin-3.genome.CDS.3584

6. ATP:nicotinamide-nucleotide adenylyltransferase (rxn02155_c0), EC 2.7.7.1, 2.7.7.18
   ATP + Nicotinate ribonucleotide <=> PPi + Deamido-NAD  (cytosol_0)
   Genes: ((FNED7-bin-3.genome.CDS.5099)) or ((FNED7-bin-3.genome.CDS.5099))

7. deamido NAD ammonia ligase AMP forming (rxn00138_c0), EC 6.3.1.5, 6.3.5.1
   ATP + NH3 + Deamido-NAD => NAD + PPi + AMP + 2 H+  (cytosol_0)
   Genes: FNED7-bin-3.genome.CDS.4454

8. NADPH:NAD+ oxidoreductase (B-specific) (rxn00083_c0), EC 1.6.1.1, 1.6.1.2, 1.6.1.3
   NAD + NADPH <=> NADH + NADP  (cytosol_0)
   Genes: ((FNED7-bin-3.genome.CDS.4222 or FNED7-bin-3.genome.CDS.4221)) or ((FNED7-bin-3.genome.CDS.4220))

9. ATP:N-ribosylnicotinamide 5'-phosphotransferase (rxn01671_c0), EC 2.7.1.22
   ATP + N-Ribosylnicotinamide <=> ADP + H+ + Nicotinamide ribonucleotide  (cytosol_0)
   Genes: FNED7-bin-3.genome.CDS.4884

10. ATP:nicotinamide-nucleotide adenylyltransferase (rxn00105_c0), EC 2.7.7.1, 2.7.7.18
   ATP + Nicotinamide ribonucleotide <=> NAD + PPi  (cytosol_0)
   Genes: FNED7-bin-3.genome.CDS.5099

11. ATP:NAD+ 2'-phosphotransferase (rxn00077_c0), EC 2.7.1.23
   ATP + NAD <=> NADP + ADP + H+  (cytosol_0)
   Genes: FNED7-bin-3.genome.CDS.4004

12. L aspartate oxygen oxidoreductase (rxn00338_c0), EC 1.4.3.16
   O2 + L-Aspartate => H2O2 + H+ + Iminoaspartate  (cytosol_0)
   Genes: FNED7-bin-3.genome.CDS.3585

13. glycerone phosphate iminosuccinate alkyltransferase cyclizing (rxn02988_c0), EC 2.5.1.72
   Glycerone-phosphate + Iminoaspartate => 2 H2O + Phosphate + Quinolinate  (cytosol_0)
   Genes: FNED7-bin-3.genome.CDS.3586

Genes: FNED7-bin-3.genome.CDS.3586, FNED7-bin-3.genome.CDS.3584, FNED7-bin-3.genome.CDS.3493, FNED7-bin-3.genome.CDS.5099, FNED7-bin-3.genome.CDS.3455, FNED7-bin-3.genome.CDS.4222, FNED7-bin-3.genome.CDS.4221, FNED7-bin-3.genome.CDS.4220, FNED7-bin-3.genome.CDS.5116, FNED7-bin-3.genome.CDS.4884, FNED7-bin-3.genome.CDS.4004, FNED7-bin-3.genome.CDS.3585, FNED7-bin-3.genome.CDS.4454